Mismatch repair - Enterobacter hormaechei CAV1176
KEGG pathway ehm03430
Organism: Enterobacter hormaechei CAV1176 (Prokaryotes > Bacteria > Enterobacteria > Enterobacter)
Derived from the reference map by orthology, which does not show that the pathway is active here.
Class: Genetic Information Processing > Replication and repair

Genes:
  AB284_08020: DNA mismatch repair protein MutS [K03555]
  AB284_22985: DNA mismatch repair protein [K03572]
  AB284_07630: DNA mismatch repair protein [K03573]
  uvrD (AB284_01145): DNA-dependent helicase II [K03657; EC 5.6.2.4]
  AB284_08570: ATP-dependent DNA helicase [K03657; EC 5.6.2.4]
  sbcB (AB284_11100): exonuclease I [K01141; EC 3.1.11.1]
  xseA (AB284_09270): exodeoxyribonuclease VII large subunit [K03601; EC 3.1.11.6]
  AB284_20115: exodeoxyribonuclease VII small subunit [K03602; EC 3.1.11.6]
  AB284_12210: exodeoxyribonuclease X [K10857; EC 3.1.11.-]
  AB284_07340: ssDNA exonuclease RecJ [K07462; EC 3.1.-.-]
  AB284_23505: single-stranded DNA-binding protein [K03111]
  dnaE (AB284_20815): DNA polymerase III subunit alpha [K02337; EC 2.7.7.7]
  AB284_02490: DNA polymerase III subunit beta [K02338; EC 2.7.7.7]
  AB284_19750: DNA polymerase III subunits gamma and tau [K02343; EC 2.7.7.7]
  holA (AB284_18895): DNA polymerase III subunit delta [K02340; EC 2.7.7.7]
  AB284_16690: DNA polymerase III subunit delta' [K02341; EC 2.7.7.7]
  AB284_20655: DNA polymerase III subunit epsilon [K02342; EC 2.7.7.7]
  AB284_12220: DNA polymerase III subunit theta [K02345; EC 2.7.7.7]
  AB284_05265: DNA polymerase III subunit chi [K02339; EC 2.7.7.7]
  AB284_21830: DNA polymerase III subunit psi [K02344; EC 2.7.7.7]
  ligB (AB284_01530): NAD-dependent DNA ligase LigB [K01972; EC 6.5.1.2]
  ligA (AB284_09640): NAD-dependent DNA ligase LigA [K01972; EC 6.5.1.2]
  AB284_03925: DNA adenine methylase [K06223; EC 2.1.1.72]
